# Carbon fixation in photosynthetic organisms - Calothrix sp. PCC 7507
KEGG pathway calo00710
Organism: Calothrix sp. PCC 7507 (Prokaryotes > Bacteria > Cyanobacteriota > Calothrix)
Projected from a reference pathway through KEGG orthologs, so not all of it need apply to this organism.
Class: Metabolism > Energy metabolism

Reductive pentose phosphate cycle (Calvin cycle) (module M00165, complete in this genome)
Step 1: CO2 + D-Ribulose 1,5-bisphosphate => 3-Phospho-D-glycerate. D-Ribulose 1,5-bisphosphate + CO2 + H2O <=> 2 3-Phospho-D-glycerate (R00024, EC 4.1.1.39). Catalysed by ribulose-bisphosphate carboxylase large chain: Cal7507_0321; ribulose-bisphosphate carboxylase small chain: Cal7507_0319.
Step 2: 3-Phospho-D-glycerate => 3-Phospho-D-glyceroyl phosphate. ATP + 3-Phospho-D-glycerate <=> ADP + 3-Phospho-D-glyceroyl phosphate (R01512, EC 2.7.2.3). Catalysed by phosphoglycerate kinase: Cal7507_1185.
Step 3: 3-Phospho-D-glyceroyl phosphate => D-Glyceraldehyde 3-phosphate. D-Glyceraldehyde 3-phosphate + Orthophosphate + NAD+ <=> 3-Phospho-D-glyceroyl phosphate + NADH + H+ (R01061, EC 1.2.1.12, 1.2.1.59). Catalysed by glyceraldehyde 3-phosphate dehydrogenase (phosphorylating): Cal7507_2852; glyceraldehyde-3-phosphate dehydrogenase (NAD(P)+) (phosphorylating): Cal7507_0037. Alternatively: D-Glyceraldehyde 3-phosphate + Orthophosphate + NADP+ <=> 3-Phospho-D-glyceroyl phosphate + NADPH + H+ (R01063, EC 1.2.1.59). Catalysed by glyceraldehyde-3-phosphate dehydrogenase (NAD(P)+) (phosphorylating): Cal7507_0037.
Step 4: D-Glyceraldehyde 3-phosphate <=> Glycerone phosphate (R01015, EC 5.3.1.1). Catalysed by triosephosphate isomerase (TIM): Cal7507_2637.
Step 5: D-Glyceraldehyde 3-phosphate + Glycerone phosphate => D-Fructose 1,6-bisphosphate. D-Fructose 1,6-bisphosphate <=> Glycerone phosphate + D-Glyceraldehyde 3-phosphate (R01068, EC 4.1.2.13). Catalysed by fructose-bisphosphate aldolase, class II: Cal7507_0397; fructose-bisphosphate aldolase, class I: Cal7507_5192.
Step 6: D-Fructose 1,6-bisphosphate => D-Fructose 6-phosphate. D-Fructose 1,6-bisphosphate + H2O <=> D-Fructose 6-phosphate + Orthophosphate (R00762, EC 3.1.3.11). Catalysed by fructose-1,6-bisphosphatase I: Cal7507_4558; fructose-1,6-bisphosphatase II / sedoheptulose-1,7-bisphosphatase: Cal7507_1915.
Step 7: D-Fructose 6-phosphate + D-Glyceraldehyde 3-phosphate <=> D-Erythrose 4-phosphate + D-Xylulose 5-phosphate (R01067, EC 2.2.1.1). Catalysed by transketolase: Cal7507_2455, Cal7507_5112.
Step 8: D-Erythrose 4-phosphate + Glycerone phosphate => Sedoheptulose 1,7-bisphosphate. Sedoheptulose 1,7-bisphosphate <=> Glycerone phosphate + D-Erythrose 4-phosphate (R01829, EC 4.1.2.13). Catalysed by fructose-bisphosphate aldolase, class II: Cal7507_0397; fructose-bisphosphate aldolase, class I: Cal7507_5192.
Step 9: From the product of step 7: D-Erythrose 4-phosphate + D-Fructose 6-phosphate => Sedoheptulose 7-phosphate + D-Glyceraldehyde 3-phosphate. Sedoheptulose 7-phosphate + D-Glyceraldehyde 3-phosphate <=> D-Erythrose 4-phosphate + D-Fructose 6-phosphate (R08575, EC 2.2.1.2). Catalysed by transaldolase: Cal7507_1038, Cal7507_2853, Cal7507_4559.
Step 10: From the product of step 8: Sedoheptulose 1,7-bisphosphate => Sedoheptulose 7-phosphate. Sedoheptulose 1,7-bisphosphate + H2O <=> Sedoheptulose 7-phosphate + Orthophosphate (R01845, EC 3.1.3.11, 3.1.3.37). Catalysed by fructose-1,6-bisphosphatase II / sedoheptulose-1,7-bisphosphatase: Cal7507_1915.
Step 11: Sedoheptulose 7-phosphate + D-Glyceraldehyde 3-phosphate <=> D-Ribose 5-phosphate + D-Xylulose 5-phosphate (R01641, EC 2.2.1.1). Catalysed by transketolase: Cal7507_2455, Cal7507_5112.
Step 12: D-Ribose 5-phosphate <=> D-Ribulose 5-phosphate (R01056, EC 5.3.1.6). Catalysed by ribose 5-phosphate isomerase A: Cal7507_1861.
Step 13: From the product of step 11: D-Xylulose 5-phosphate => D-Ribulose 5-phosphate. D-Ribulose 5-phosphate <=> D-Xylulose 5-phosphate (R01529, EC 5.1.3.1). Catalysed by ribulose-phosphate 3-epimerase: Cal7507_3969.
Step 14: D-Ribulose 5-phosphate => D-Ribulose 1,5-bisphosphate. ATP + D-Ribulose 5-phosphate <=> ADP + D-Ribulose 1,5-bisphosphate (R01523, EC 2.7.1.19). Catalysed by phosphoribulokinase: Cal7507_2862, Cal7507_3315.

CAM (Crassulacean acid metabolism), dark (module M00168, complete in this genome)
Step 1: Phosphoenolpyruvate + CO2 => Oxaloacetate. Orthophosphate + Oxaloacetate <=> H2O + Phosphoenolpyruvate + CO2 (R00345, EC 4.1.1.31). Catalysed by phosphoenolpyruvate carboxylase: Cal7507_6141.
Step 2: Oxaloacetate => (S)-Malate. (S)-Malate + NAD+ <=> Oxaloacetate + NADH + H+ (R00342, EC 1.1.1.37). Catalysed by malate dehydrogenase: Cal7507_2202.

Compounds on the reference map, across all species
H2O; CO2; Pyruvate; Oxaloacetate; L-Alanine; L-Aspartate; Phosphoenolpyruvate; D-Fructose 6-phosphate; Glycerone phosphate; D-Ribose 5-phosphate; D-Glyceraldehyde 3-phosphate; (S)-Malate; 3-Phospho-D-glycerate; D-Ribulose 5-phosphate; D-Xylulose 5-phosphate; 3-Phospho-D-glyceroyl phosphate; D-Erythrose 4-phosphate; D-Fructose 1,6-bisphosphate; Sedoheptulose 1,7-bisphosphate; D-Ribulose 1,5-bisphosphate; Sedoheptulose 7-phosphate

Modules complete in this genome
* CAM (Crassulacean acid metabolism), dark (M00168)
* Reductive pentose phosphate cycle (Calvin cycle) (M00165)

Related pathways
* Glycolysis / Gluconeogenesis; Phenylalanine, tyrosine and tryptophan biosynthesis; Glyoxylate and dicarboxylate metabolism; Other carbon fixation pathways
